AGORA 1.03 Bacteroides intestinalis 341, DSM 17393: genome-scale metabolic model of Bacteroides intestinalis 341, DSM 17393
AGORA reconstructs the metabolism of human gut microbes semi-automatically (Magnusdottir et al. 2017, PMID 27893703).

The model has 1213 reactions, 1059 metabolites and 799 genes. Metabolites by compartment: cytosol 942, extracellular space 117.

Subsystems (reactions, genes):
- Exchange/demand reaction: 130, 103
- Glycerophospholipid metabolism: 126, 20
- Fatty acid synthesis: 119, 24
- Transport, extracellular: 111, 48
- Nucleotide interconversion: 67, 31
- Vitamin B12 metabolism: 31, 15
- Folate metabolism: 31, 22
- Cell wall biosynthesis: 30, 23
- Lipopolysaccharide biosynthesis: 30, 12
- Glycolysis/gluconeogenesis: 25, 33
- Valine, leucine, and isoleucine metabolism: 24, 13
- Arginine and proline metabolism: 23, 19
- Glycine, serine, alanine, and threonine metabolism: 22, 23
- Pentose phosphate pathway: 21, 24
- Citric acid cycle: 18, 16
- Peptide metabolism: 18, 5
- NAD metabolism: 18, 12
- Biotin metabolism: 17, 7
- Pentose and glucuronate interconversions: 15, 21
- Methionine and cysteine metabolism: 15, 18
- Pyrimidine synthesis: 15, 16
- Vitamin B6 metabolism: 14, 8
- Histidine metabolism: 14, 11
- Fructose and mannose metabolism: 14, 14
- Starch and sucrose metabolism: 13, 42
- Vitamin B2 metabolism: 13, 12
- Purine catabolism: 12, 9
- Aminosugar metabolism: 12, 27
- Pyruvate metabolism: 12, 13
- Purine synthesis: 12, 12
- Reactions with no subsystem: 11, 24
- Phenylalanine metabolism: 11, 11
- CoA synthesis: 10, 9
- Alanine and aspartate metabolism: 10, 17
- Tryptophan metabolism: 10, 11
- Terpenoid backbone biosynthesis: 10, 7
- Glutamate metabolism: 10, 13
- Plant polysaccharide degradation: 9, 10
- Pyrimidine catabolism: 9, 7
- Lysine metabolism: 8, 6
- Thiamine metabolism: 8, 8
- Bile acid metabolism: 7, 2
- Urea cycle: 5, 5
- Galactose metabolism: 5, 45
- Glyoxylate and dicarboxylate metabolism: 5, 4
- Inositol phosphate metabolism: 5, 4
- Propanoate metabolism: 5, 6
- Nucleotide salvage pathway: 4, 3
- Ubiquinone and other terpenoid-quinone biosynthesis: 4, 3
- Heme synthesis: 4, 0
- Tyrosine metabolism: 4, 2
- Unassigned: 4, 6
- Fatty acid oxidation: 3, 9
- Butanoate metabolism: 3, 5
- Others: 3, 2
- ROS detoxification: 3, 5
- Miscellaneous: 2, 0
- Nitrogen metabolism: 2, 4
- Cholesterol metabolism: 2, 2
- Nucleotide sugar metabolism: 2, 4
- tRNA Charging: 2, 1
- Sulfur metabolism: 2, 3
- Aminobenzoate degradation: 1, 3
- Tropane, piperidine and pyridine alkaloid biosynthesis: 1, 0
- Methane metabolism: 1, 0
- Glutathione metabolism: 1, 5
- beta-Alanine metabolism: 1, 1
- Benzoate degradation: 1, 1
- Tetrahydrobiopterin metabolism: 1, 1
- Squalene and cholesterol synthesis: 1, 1
- Lipoate metabolism: 1, 1

Biomass reaction biomass536: 0.0078094 acyl carrier protein + 0.029088 Peptidoglycan polymer (n subunits) + 0.50006 L-alanine + 0.0078094 S-Adenosyl-L-methionine + 0.28827 L-argininium(1+) + 0.23468 L-asparagine + 0.23468 L-aspartate(1-) + 40.1701 ATP + 0.0078094 calcium(2+) + 0.0078094 Chloride + 0.0078094 Coenzyme A + 0.0078094 Co2+ + 0.029088 core oligosaccharide lipid A + 0.12988 CTP + 0.0078094 Cu2+ + 0.08898 L-cysteine + 0.011747 dATP + 0.011747 dCTP + 0.011747 dGTP + DNA replication + 0.011747 dTTP + 0.0078094 Flavin adenine dinucleotide oxidized + 0.0078094 Fe2+ + 0.0078094 Fe3+ + 0.25601 L-glutamine + 0.25601 L-glutamate(1-) + 0.5958 Glycine + 0.2091 GTP + 34.7965 Water + 0.092623 L-histidine + 0.28255 L-isoleucine + 0.0078094 potassium + 0.43866 L-leucine + 0.33355 L-lysinium(1+) + 0.14934 L-methionine + 0.0078094 magnesium + 0.0078094 Mn2+ + 0.0078094 Nicotinamide adenine dinucleotide + 0.0078094 Nicotinamide adenine dinucleotide phosphate + 0.18056 L-phenylalanine + 0.21543 L-proline + Protein biosynthesis + 0.0078094 Pyridoxal 5-phosphate + 0.0078094 Riboflavin + RNA transcription + 0.2097 L-serine + 0.0078094 sulfate + 0.24665 L-threonine + 0.055157 L-tryptophan + 0.13425 L-tyrosine + 0.029088 Undecaprenyl diphosphate + 0.14027 UTP + 0.4116 L-valine + 0.0078094 Zinc => 0.029088 Peptidoglycan polymer (n-1 subunits) + 40 ADP + 0.0078094 apoprotein + Produced biomass + 40 proton + 39.9922 hydrogenphosphate + 0.6024 Diphosphate